A KEGG organism pathway
Organism: Dictyoglomus turgidum (Prokaryotes > Bacteria > Dictyoglomota > Dictyoglomus)
The steps and any description are KEGG's general ones. This genome's genes are matched to them by orthology.
Only part of this genome's gene assignments is listed here.

Reaction sequence 1:
1) Pyruvate => (S)-2-Acetolactate. (S)-2-Acetolactate + CO2 <=> 2 Pyruvate (R00226, EC 2.2.1.6). Catalysed by acetolactate synthase I/II/III large subunit: Dtur_1187; acetolactate synthase I/III small subunit: Dtur_1188.
2) (S)-2-Acetolactate <=> 3-Hydroxy-3-methyl-2-oxobutanoic acid (R05071, EC 1.1.1.86). Catalysed by ketol-acid reductoisomerase: Dtur_1189.
3) 3-Hydroxy-3-methyl-2-oxobutanoic acid => (R)-2,3-Dihydroxy-3-methylbutanoate. (R)-2,3-Dihydroxy-3-methylbutanoate + NADP+ <=> 3-Hydroxy-3-methyl-2-oxobutanoic acid + NADPH + H+ (R04440, EC 1.1.1.86). Catalysed by ketol-acid reductoisomerase: Dtur_1189.
  Alternative to steps 2-3: (S)-2-Acetolactate => (R)-2,3-Dihydroxy-3-methylbutanoate. (R)-2,3-Dihydroxy-3-methylbutanoate + NADP+ <=> (S)-2-Acetolactate + NADPH + H+ (R04439, EC 1.1.1.86). Catalysed by ketol-acid reductoisomerase: Dtur_1189.
4) (R)-2,3-Dihydroxy-3-methylbutanoate => 3-Methyl-2-oxobutanoic acid. (R)-2,3-Dihydroxy-3-methylbutanoate <=> 3-Methyl-2-oxobutanoic acid + H2O (R04441, EC 4.2.1.9). Catalysed by dihydroxy-acid dehydratase: Dtur_1755.
5) 3-Methyl-2-oxobutanoic acid <=> L-Valine. L-Valine + 2-Oxoglutarate <=> 3-Methyl-2-oxobutanoic acid + L-Glutamate (R01214, EC 2.6.1.42). Catalysed by branched-chain amino acid aminotransferase: Dtur_1364.
6) New starting compound: 2-Oxobutanoate => (S)-2-Aceto-2-hydroxybutanoate. Pyruvate + 2-Oxobutanoate <=> (S)-2-Aceto-2-hydroxybutanoate + CO2 (R08648, EC 2.2.1.6). Catalysed by acetolactate synthase I/II/III large subunit: Dtur_1187; acetolactate synthase I/III small subunit: Dtur_1188.
7) (S)-2-Aceto-2-hydroxybutanoate <=> (R)-3-Hydroxy-3-methyl-2-oxopentanoate (R05069, EC 1.1.1.86). Catalysed by ketol-acid reductoisomerase: Dtur_1189.
8) (R)-3-Hydroxy-3-methyl-2-oxopentanoate => (R)-2,3-Dihydroxy-3-methylpentanoate. (R)-2,3-Dihydroxy-3-methylpentanoate + NADP+ <=> (R)-3-Hydroxy-3-methyl-2-oxopentanoate + NADPH + H+ (R05068, EC 1.1.1.86). Catalysed by ketol-acid reductoisomerase: Dtur_1189.
9) (R)-2,3-Dihydroxy-3-methylpentanoate => (S)-3-Methyl-2-oxopentanoic acid. (R)-2,3-Dihydroxy-3-methylpentanoate <=> (S)-3-Methyl-2-oxopentanoic acid + H2O (R05070, EC 4.2.1.9). Catalysed by dihydroxy-acid dehydratase: Dtur_1755.
10) (S)-3-Methyl-2-oxopentanoic acid <=> L-Isoleucine. L-Isoleucine + 2-Oxoglutarate <=> (S)-3-Methyl-2-oxopentanoic acid + L-Glutamate (R02199, EC 2.6.1.42). Catalysed by branched-chain amino acid aminotransferase: Dtur_1364.

Reaction sequence 2:
1) L-Glutamate => N-Acetyl-L-glutamate. Acetyl-CoA + L-Glutamate <=> CoA + N-Acetyl-L-glutamate (R00259, EC 2.3.1.1). Catalysed by amino-acid N-acetyltransferase: Dtur_0949; glutamate N-acetyltransferase / amino-acid N-acetyltransferase: Dtur_1785.
2) N-Acetyl-L-glutamate => N-Acetyl-L-glutamate 5-phosphate. ATP + N-Acetyl-L-glutamate <=> ADP + N-Acetyl-L-glutamate 5-phosphate (R02649, EC 2.7.2.8). Catalysed by acetylglutamate kinase: Dtur_1355.
3) N-Acetyl-L-glutamate 5-phosphate => N-Acetyl-L-glutamate 5-semialdehyde. N-Acetyl-L-glutamate 5-semialdehyde + Orthophosphate + NADP+ <=> N-Acetyl-L-glutamate 5-phosphate + NADPH + H+ (R03443, EC 1.2.1.38). Catalysed by N-acetyl-gamma-glutamyl-phosphate reductase: Dtur_1786.
4) N-Acetyl-L-glutamate 5-semialdehyde => N-Acetylornithine. N-Acetylornithine + 2-Oxoglutarate <=> N-Acetyl-L-glutamate 5-semialdehyde + L-Glutamate (R02283, EC 2.6.1.11). Catalysed by acetylornithine/N-succinyldiaminopimelate aminotransferase: Dtur_1784.
5) N-Acetylornithine => L-Ornithine. N-Acetylornithine + L-Glutamate <=> L-Ornithine + N-Acetyl-L-glutamate (R02282, EC 2.3.1.35). Catalysed by glutamate N-acetyltransferase / amino-acid N-acetyltransferase: Dtur_1785.

Reaction sequence 3:
1) 3-Methyl-2-oxobutanoic acid + Acetyl-CoA => alpha-Isopropylmalate. alpha-Isopropylmalate + CoA <=> Acetyl-CoA + 3-Methyl-2-oxobutanoic acid + H2O (R01213, EC 2.3.3.13). Catalysed by 2-isopropylmalate synthase: Dtur_1190, Dtur_1194.
2) alpha-Isopropylmalate => (2R,3S)-3-Isopropylmalate. alpha-Isopropylmalate <=> 2-Isopropylmaleate + H2O (R03968, EC 4.2.1.33). Catalysed by 3-isopropylmalate/(R)-2-methylmalate dehydratase large subunit: Dtur_1630. Then: (2R,3S)-3-Isopropylmalate <=> 2-Isopropylmaleate + H2O (R04001, EC 4.2.1.33). Catalysed by 3-isopropylmalate/(R)-2-methylmalate dehydratase large subunit: Dtur_1630.
3) (2R,3S)-3-Isopropylmalate => 4-Methyl-2-oxopentanoate. (2R,3S)-3-Isopropylmalate + NAD+ <=> (2S)-2-Isopropyl-3-oxosuccinate + NADH + H+ (R04426, EC 1.1.1.85). Catalysed by 3-isopropylmalate dehydrogenase: Dtur_1193. Then: 4-Methyl-2-oxopentanoate + CO2 <=> (2S)-2-Isopropyl-3-oxosuccinate (R01652). Non-enzymatic.

Further reactions:
  (R)-2-Methylmalate => 2-Methylmaleate. (R)-2-Methylmalate <=> 2-Methylmaleate + H2O (R03896, EC 4.2.1.35). Catalysed by 3-isopropylmalate/(R)-2-methylmalate dehydratase large subunit: Dtur_1630.
  2-Methylmaleate => D-erythro-3-Methylmalate. 2-Methylmaleate + H2O <=> D-erythro-3-Methylmalate (R03898, EC 4.2.1.35). Catalysed by 3-isopropylmalate/(R)-2-methylmalate dehydratase large subunit: Dtur_1630.
  D-erythro-3-Methylmalate => 2-Oxobutanoate. 2-Oxobutanoate + CO2 + NADH + H+ <=> D-erythro-3-Methylmalate + NAD+ (R00994, EC 1.1.1.85). Catalysed by 3-isopropylmalate dehydrogenase: Dtur_1193.
  Isocitrate => Oxalosuccinate. Isocitrate + NADP+ <=> Oxalosuccinate + NADPH + H+ (R01899, EC 1.1.1.42). Catalysed by isocitrate dehydrogenase: Dtur_0212.
  Oxalosuccinate => 2-Oxoglutarate. Oxalosuccinate <=> 2-Oxoglutarate + CO2 (R00268, EC 1.1.1.42). Catalysed by isocitrate dehydrogenase: Dtur_0212.
  Isocitrate => 2-Oxoglutarate. Isocitrate + NADP+ <=> 2-Oxoglutarate + CO2 + NADPH + H+ (R00267, EC 1.1.1.42). Catalysed by isocitrate dehydrogenase: Dtur_0212.
  L-Aspartate => 4-Phospho-L-aspartate. ATP + L-Aspartate <=> ADP + 4-Phospho-L-aspartate (R00480, EC 2.7.2.4). Catalysed by aspartate kinase: Dtur_1370.
  4-Phospho-L-aspartate => L-Aspartate 4-semialdehyde. L-Aspartate 4-semialdehyde + Orthophosphate + NADP+ <=> 4-Phospho-L-aspartate + NADPH + H+ (R02291, EC 1.2.1.11). Catalysed by aspartate-semialdehyde dehydrogenase: Dtur_1369.
  2-Oxoglutarate => Succinyl-CoA. 2 Reduced ferredoxin + Succinyl-CoA + CO2 + 2 H+ <=> 2 Oxidized ferredoxin + 2-Oxoglutarate + CoA (R01197, EC 1.2.7.11, 1.2.7.3). Catalysed by 2-oxoglutarate/2-oxoacid ferredoxin oxidoreductase subunit alpha: Dtur_1679; 2-oxoglutarate/2-oxoacid ferredoxin oxidoreductase subunit beta: Dtur_1678.
  2-Oxoglutarate => Succinyl-CoA. 2-Oxoglutarate + CoA + NAD+ <=> Succinyl-CoA + CO2 + NADH + H+ (R08549, EC 1.2.1.105). Catalysed by dihydrolipoyl dehydrogenase: Dtur_0515.
  2-Oxoadipate => Glutaryl-CoA. 2-Oxoadipate + CoA + NAD+ <=> Glutaryl-CoA + CO2 + NADH + H+ (R01933, EC 1.2.1.-). Catalysed by dihydrolipoyl dehydrogenase: Dtur_0515.
  2-Oxoadipate <=> L-2-Aminoadipate. L-2-Aminoadipate + 2-Oxoglutarate <=> 2-Oxoadipate + L-Glutamate (R01939, EC 2.6.1.39). Catalysed by 2-aminoadipate transaminase: Dtur_0865.
  Pyruvate => Acetyl-CoA. Pyruvate + CoA + NAD+ <=> Acetyl-CoA + CO2 + NADH + H+ (R00209, EC 1.2.1.104). Catalysed by dihydrolipoyl dehydrogenase: Dtur_0515.
  Pyruvate => Acetyl-CoA. 2 Reduced ferredoxin + Acetyl-CoA + CO2 + 2 H+ <=> 2 Oxidized ferredoxin + Pyruvate + CoA (R01196, EC 1.2.7.1, 1.2.7.11). Catalysed by pyruvate ferredoxin oxidoreductase alpha subunit: Dtur_0262; pyruvate ferredoxin oxidoreductase beta subunit: Dtur_0263; pyruvate ferredoxin oxidoreductase delta subunit: Dtur_0261; pyruvate ferredoxin oxidoreductase gamma subunit: Dtur_0260; 2-oxoglutarate/2-oxoacid ferredoxin oxidoreductase subunit alpha: Dtur_1679; 2-oxoglutarate/2-oxoacid ferredoxin oxidoreductase subunit beta: Dtur_1678.
  3-Methyl-2-oxobutanoic acid => 2-Methylpropanoyl-CoA. 3-Methyl-2-oxobutanoic acid + CoA + NAD+ <=> 2-Methylpropanoyl-CoA + CO2 + NADH + H+ (R01210, EC 1.2.1.25). Catalysed by dihydrolipoyl dehydrogenase: Dtur_0515; 2-oxoisovalerate dehydrogenase E1 component: Dtur_0419.
  2-Oxobutanoate => Propanoyl-CoA. 2 Oxidized ferredoxin + 2-Oxobutanoate + CoA <=> 2 Reduced ferredoxin + Propanoyl-CoA + CO2 + 2 H+ (R01199, EC 1.2.7.1). Catalysed by pyruvate ferredoxin oxidoreductase alpha subunit: Dtur_0262; pyruvate ferredoxin oxidoreductase beta subunit: Dtur_0263; pyruvate ferredoxin oxidoreductase delta subunit: Dtur_0261; pyruvate ferredoxin oxidoreductase gamma subunit: Dtur_0260.
  2-Oxobutanoate <=> (S)-2-Aminobutanoate. (S)-2-Aminobutanoate + 2-Oxoglutarate <=> 2-Oxobutanoate + L-Glutamate (R10991, EC 2.6.1.42). Catalysed by branched-chain amino acid aminotransferase: Dtur_1364.
  (S)-3-Methyl-2-oxopentanoic acid => (S)-2-Methylbutanoyl-CoA. (S)-3-Methyl-2-oxopentanoic acid + CoA + NAD+ <=> (S)-2-Methylbutanoyl-CoA + CO2 + NADH + H+ (R03171, EC 1.2.1.25). Catalysed by dihydrolipoyl dehydrogenase: Dtur_0515; 2-oxoisovalerate dehydrogenase E1 component: Dtur_0419.
  alpha-Isopropylmalate => (2R,3S)-3-Isopropylmalate. (2R,3S)-3-Isopropylmalate <=> alpha-Isopropylmalate (R10170, EC 4.2.1.33). Catalysed by 3-isopropylmalate/(R)-2-methylmalate dehydratase large subunit: Dtur_1630.
  (2R,3S)-3-Isopropylmalate => 4-Methyl-2-oxopentanoate. (2R,3S)-3-Isopropylmalate + NAD+ <=> 4-Methyl-2-oxopentanoate + CO2 + NADH + H+ (R10052, EC 1.1.1.85). Catalysed by 3-isopropylmalate dehydrogenase: Dtur_1193.
  4-Methyl-2-oxopentanoate <=> L-Leucine. L-Leucine + 2-Oxoglutarate <=> 4-Methyl-2-oxopentanoate + L-Glutamate (R01090, EC 2.6.1.42). Catalysed by branched-chain amino acid aminotransferase: Dtur_1364.
  4-Methyl-2-oxopentanoate => 3-Methylbutanoyl-CoA. 4-Methyl-2-oxopentanoate + CoA + NAD+ <=> 3-Methylbutanoyl-CoA + CO2 + NADH + H+ (R01651, EC 1.2.1.25). Catalysed by dihydrolipoyl dehydrogenase: Dtur_0515; 2-oxoisovalerate dehydrogenase E1 component: Dtur_0419.
  L-Alanine <=> Pyruvate. L-Alanine + Glyoxylate <=> Pyruvate + Glycine (R00369, EC 2.6.1.-). Catalysed by 2-aminoadipate transaminase: Dtur_0865.
  2-(2'-Methylthio)ethylmalic acid <=> 3-(2'-Methylthio)ethylmalic acid (R08620, EC 4.2.1.170). Catalysed by 3-isopropylmalate/(R)-2-methylmalate dehydratase large subunit: Dtur_1630.
  Links 2-Oxo-5-methylthiopentanoic acid and Homomethionine. 2-Oxo-5-methylthiopentanoic acid + L-Amino acid <=> Homomethionine + 2-Oxo acid (R08622, EC 2.6.1.-). Catalysed by branched-chain amino acid aminotransferase: Dtur_1364.
  2-(3'-Methylthio)propylmalic acid <=> 3-(3'-Methylthio)propylmalic acid (R08624, EC 4.2.1.170). Catalysed by 3-isopropylmalate/(R)-2-methylmalate dehydratase large subunit: Dtur_1630.
  Links 2-Oxo-6-methylthiohexanoic acid and Dihomomethionine. 2-Oxo-6-methylthiohexanoic acid + L-Amino acid <=> Dihomomethionine + 2-Oxo acid (R08626, EC 2.6.1.-). Catalysed by branched-chain amino acid aminotransferase: Dtur_1364.
  2-(4'-Methylthio)butylmalic acid <=> 3-(4'-Methylthio)butylmalic acid (R08628, EC 4.2.1.170). Catalysed by 3-isopropylmalate/(R)-2-methylmalate dehydratase large subunit: Dtur_1630.
  2-(5'-Methylthio)pentylmalic acid <=> 3-(5'-Methylthio)pentylmalic acid (R08634, EC 4.2.1.170). Catalysed by 3-isopropylmalate/(R)-2-methylmalate dehydratase large subunit: Dtur_1630.
  2-(6'-Methylthio)hexylmalic acid <=> 3-(6'-Methylthio)hexylmalic acid (R08641, EC 4.2.1.170). Catalysed by 3-isopropylmalate/(R)-2-methylmalate dehydratase large subunit: Dtur_1630.
  2-(7'-Methylthio)heptylmalic acid <=> 3-(7'-Methylthio)heptylmalic acid (R08645, EC 4.2.1.170). Catalysed by 3-isopropylmalate/(R)-2-methylmalate dehydratase large subunit: Dtur_1630.

This pathway is 2-Oxocarboxylic acid metabolism - Dictyoglomus turgidum.
KEGG pathway dtu01210
Class: Pathway map

2-Oxocarboxylic acids, also called 2-oxo acids and alpha-keto acids, are the most elementary set of metabolites that includes pyruvate (2-oxopropanoate), 2-oxobutanoate, oxaloacetate (2-oxosuccinate) and 2-oxoglutarate. This diagram illustrates the architecture of chain extension and modification reaction modules for 2-oxocarboxylic acids. The chain extension module RM001 is a tricarboxylic pathway where acetyl-CoA derived carbon is used to extend the chain length by one. The chain modification modules RM002 (including RM032) and RM033, together with a reductive amination step (RC00006 or RC00036), generate basic and branched-chain amino acids, respectively. The modification module RM030 is used in the biosynthesis of glucosinolates, a class of plant secondary metabolites, for conversion to oxime followed by addition of thio-glucose moiety. Furthermore, the chain extension from 2-oxoadipate to 2-oxosuberate is followed by coenzyme B biosynthesis in methonogenic archaea.

Modules complete in this genome:
  Valine/isoleucine biosynthesis, pyruvate => valine / 2-oxobutanoate => isoleucine (M00019)
  Ornithine biosynthesis, glutamate => ornithine (M00028)
  Leucine biosynthesis, 2-oxoisovalerate => 2-oxoisocaproate (M00432)
  Pyruvate oxidation, pyruvate => acetyl-CoA (M00307)

Related pathways:
  Citrate cycle (TCA cycle); Arginine biosynthesis; Alanine, aspartate and glutamate metabolism; Glycine, serine and threonine metabolism; Cysteine and methionine metabolism; Valine, leucine and isoleucine biosynthesis; Lysine biosynthesis; Pyruvate metabolism; Propanoate metabolism; Methane metabolism
